GCA_001314995.1 (dienerlab/2026_strain_course): S-adenosyl-L-methionine cycle II
Organism: an organism or community that the file does not name
6 reactions and 3 genes.

reaction | equation | compartment | EC | gene rule | PMID
S-Adenosyl-L-homocysteine hydrolase | H2O + S-Adenosyl-homocysteine <=> Adenosine + Homocysteine | cytosol | 3.13.2.1 | CP012938_1_2806 | -
5-Methyltetrahydropteroyltri-L-glutamate:L-homocysteine S-methyltransferase | Homocysteine + 5-Methyltetrahydropteroyltri-L-glutamate => L-Methionine + Tetrahydropteroyltri-L-glutamate | cytosol | 2.1.1.14 | - | -
ATP:L-methionine S-adenosyltransferase | H2O + ATP + L-Methionine => H+ + Phosphate + PPi + S-Adenosyl-L-methionine | cytosol | 2.5.1.6 | CP012938_1_3239 | -
5-methyltetrahydropteroyltri-L-glutamate:L-selenohomocysteine Se-methyltransferase | 5-Methyltetrahydropteroyltri-L-glutamate + Selenohomocysteine <=> Tetrahydropteroyltri-L-glutamate + Selenomethionine | cytosol | 2.1.1.13 | CP012938_1_72 | -
ATP:L-selenomethione S-adenosyltransferase | H2O + ATP + Selenomethionine => H+ + Phosphate + PPi + Se-Adenosylselenomethionine | cytosol | 2.5.1.6 | CP012938_1_3239 | -
Se-Adenosylselenohomocysteine hydrolase | H2O + Se-Adenosylselenohomocysteine <=> Adenosine + Selenohomocysteine | cytosol | 3.13.2.1 | CP012938_1_2806 | -

Genes: CP012938_1_3239, CP012938_1_2806, CP012938_1_72